One subsystem of Lactobacillus ruminis strain PEL66 (Tjmoutinho/Lactobacillus), a genome-scale metabolic model of Ligilactobacillus ruminis: 3 reactions and 3 genes.
The model file names no subsystems; reactions are grouped by the subsystem or pathway that their identifiers have in BiGG, VMH, KEGG or MetaCyc, so a group may be only a fragment of its pathway.

1. 4-hydroxy-5-phenyltetrahydro-1,3-oxazin-2-one:NAD+ oxidoreductase, EC 1.1.1.1
   NAD + 4-Hydroxy-5-phenyltetrahydro-1,3-oxazin-2-one ⇌ NADH + H+ + 5-Phenyl-1,3-oxazinane-2,4-dione  (cytosol)
   Genes: 1623_._16_._peg_._1067 or 1623_._16_._peg_._1715 or 1623_._16_._peg_._586

2. alcophosphamide:NAD+ oxidoreductase, EC 1.1.1.1
   NADH + H+ + Aldophosphamide ⇌ NAD + Alcophosphamide  (cytosol)
   Genes: 1623_._16_._peg_._1067 or 1623_._16_._peg_._1715 or 1623_._16_._peg_._586

3. 2-phenyl-1,3-propanediol monocarbamate:NAD+ oxidoreductase, EC 1.1.1.1
   NAD + 2-Phenyl-1,3-propanediol monocarbamate ⇌ NADH + H+ + 3-Carbamoyl-2-phenylpropionaldehyde  (cytosol)
   Genes: 1623_._16_._peg_._1067 or 1623_._16_._peg_._1715 or 1623_._16_._peg_._586

Subsystem: Drug metabolism - cytochrome P450